Galactose metabolism in Rhodopseudomonas palustris CGA009
Subsystem of Rhodopseudomonas_palustris_CGA009 (jacksoncomes/CGA009_PHA_Modeling), a genome-scale metabolic model of Rhodopseudomonas palustris CGA009. It holds 6 reactions and 4 genes.

reaction | equation | compartment | EC | gene rule | PMID
rxn03838 | Manninotriose + H2O -> D-Galactose + Melibiose | cytosol | 3.2.1.22 | RPA0378 | -
alpha-D-Glucoside glucohydrolase | H2O + Melibiose -> D-Galactose + D-Glucose | cytosol | 3.2.1.22 | RPA0378 | -
a-galactosidase (stachyose) | H2O + Stachyose -> D-Galactose + Raffinose | cytosol | 3.2.1.22 | RPA0378 | -
Raffinose galactohydrolase | H2O + Raffinose -> D-Galactose + Sucrose | cytosol | 3.2.1.22 | RPA0378 | -
ATPD-tagatose-6-phosphate 1-phosphotransferase | ATP + D-Tagatose 6-phosphate -> ADP + H + D-Tagatose 1,6-biphosphate | cytosol | 2.7.1.11 | RPA0379 | -
UDPglucose 4-epimerase | UDP-glucose <-> UDP-D-galactose | cytosol | 5.1.3.2 | (RPA3990) or (RPA4582) | -

Genes: RPA0378, RPA0379, RPA3990, RPA4582